One subsystem of 574093.3 (emmamglass/PATHGENN), a genome-scale metabolic model of Streptococcus pneumoniae AP200: 3 reactions and 1 gene.
The model file names no subsystems; reactions are grouped by the subsystem or pathway that their identifiers have in BiGG, VMH, KEGG or MetaCyc, so a group may be only a fragment of its pathway.
Identifiers like llu:AKJ09_01258 are KEGG genes, often of other species, which seem to stand in for this genome's matching genes.

1. Dienelactone Hydrolase, EC 3.1.1.45
   2-Chloro-5-methyl-cis-dienelactone + H2O <=> 2-Chloro-5-methylmaleylacetate + H+  (cytosol)
   Genes: llu:AKJ09_01258

2. Dienelactone Hydrolase, EC 3.1.1.45
   3-Chloro-2-methylmaleylacetate + H+ => 3-Chloro-2-methyldienelactone + H2O  (cytosol)
   Genes: llu:AKJ09_01258

3. 4-Hydroxybenzaldehyde:NADP+ oxidoreductase, EC 1.2.1.7
   p-Hydroxybenzaldehyde + H2O + NADP => 4-Hydroxybenzoate + NADPH + 2 H+  (cytosol)

Subsystem: Toluene degradation